Glycerophospholipid metabolism in an organism or community that the file does not name
Subsystem of SRR9219846.asm1 (Gibbons-Lab/2021_microbiome_course_data), a genome-scale metabolic model of an organism or community that the file does not name. It holds 162 reactions and 29 genes.
The model file names no subsystems; reactions are grouped by the subsystem or pathway that their identifiers have in BiGG, VMH, KEGG or MetaCyc, so a group may be only a fragment of its pathway.

reaction | equation | compartment | EC | gene rule | PMID
2AACLPGT161: 2 acyl acyl carrier protein glycerophospho glycerol acyltransferase  n C160 | 2-Acyl-sn-glycero-3-phosphoglycerol (n-C16:1) + Cis-hexadec-9-enoyl-[acyl-carrier protein] (n-C16:1) => Acyl carrier protein + Phosphatidylglycerol (dihexadec-9-enoyl, n-C16:1) | cytosol | - | k141_90_60 | -
2AACLPPEAT161: 2 acyl acyl carrier protein glycerophospho glycerol acyltransferase  n C160 | 2-Acyl-sn-glycero-3-phosphoethanolamine (n-C16:1) + Cis-hexadec-9-enoyl-[acyl-carrier protein] (n-C16:1) => Acyl carrier protein + Phosphatidylethanolamine (dihexadec-9enoyl, n-C16:1) | cytosol | - | k141_90_60 | -
2AGPEAT140: 2-acyl-glycerophospho-ethanolamine acyltransferase (n-C14:0) | 2-Acyl-sn-glycero-3-phosphoethanolamine (n-C14:0) + ATP + Tetradecanoate (n-C14:0) => AMP + Phosphatidylethanolamine (ditetradecanoyl, n-C14:0) + Diphosphate | cytosol | - | k141_90_61 | -
2AGPEAT160: 2-acyl-glycerophospho-ethanolamine acyltransferase (n-C16:0) | 2-Acyl-sn-glycero-3-phosphoethanolamine (n-C16:0) + ATP + Hexadecanoate (n-C16:0) => AMP + Phosphatidylethanolamine (dihexadecanoyl, n-C16:0) + Diphosphate | cytosol | 2.3.1.40 | k141_90_61 | -
2AGPEAT180: 2-acyl-glycerophospho-ethanolamine acyltransferase (n-C18:0) | 2-Acyl-sn-glycero-3-phosphoethanolamine (n-C18:0) + ATP + Octadecanoate (n-C18:0) => AMP + Phosphatidylethanolamine (dioctadecanoyl, n-C18:0) + Diphosphate | cytosol | 2.3.1.40 | k141_90_61 | -
2AGPEAT181: 2-acyl-glycerophospho-ethanolamine acyltransferase (n-C18:1) | 2-Acyl-sn-glycero-3-phosphoethanolamine (n-C18:1) + ATP + Octadecenoate (n-C18:1) => AMP + Phosphatidylethanolamine (dioctadec-11-enoyl, n-C18:1) + Diphosphate | cytosol | - | k141_90_61 | -
2AGPGAT140: 2-acyl-glycerophospho-glycerol acyltransferase (n-C14:0) | 2-Acyl-sn-glycero-3-phosphoglycerol (n-C14:0) + ATP + Tetradecanoate (n-C14:0) => AMP + Phosphatidylglycerol (ditetradecanoyl, n-C14:0) + Diphosphate | cytosol | - | k141_90_61 | -
2AGPGAT160: 2-acyl-glycerophospho-glycerol acyltransferase (n-C16:0) | 2-Acyl-sn-glycero-3-phosphoglycerol (n-C16:0) + ATP + Hexadecanoate (n-C16:0) => AMP + Phosphatidylglycerol (dihexadecanoyl, n-C16:0) + Diphosphate | cytosol | - | k141_90_61 | -
CLPNS160: Cardiolipin synthase (n-C16:0) | 2 Phosphatidylglycerol (dihexadecanoyl, n-C16:0) <=> Cardiolipin (tetrahexadecanoyl, n-C16:0) + Glycerol | cytosol | - | k141_113_12 or k141_280_92 | -
2AGPGAT180: 2-acyl-glycerophospho-glycerol acyltransferase (n-C18:0) | 2-Acyl-sn-glycero-3-phosphoglycerol (n-C18:0) + ATP + Octadecanoate (n-C18:0) => AMP + Phosphatidylglycerol (dioctadecanoyl, n-C18:0) + Diphosphate | cytosol | - | k141_90_61 | -
2AGPGAT181: 2-acyl-glycerophospho-glycerol acyltransferase (n-C18:1) | 2-Acyl-sn-glycero-3-phosphoglycerol (n-C18:1) + ATP + Octadecenoate (n-C18:1) => AMP + Phosphatidylglycerol (dioctadec-11-enoyl, n-C18:1) + Diphosphate | cytosol | - | k141_90_61 | -
ACPPAT120: Acyl-(acyl carrier protein):phosphate acyltransferase (C12:0) | Dodecanoyl-ACP (n-C12:0ACP) + H+ + Phosphate => Acyl carrier protein + Dodecanoly-phosphate (n-C12:0) | cytosol | - | k141_251_54 or (k141_251_50 and k141_251_54) | -
APG3PAT120: Acyl-phosphate:glycerol-3-phosphate acyltransferase (C12:0) | Dodecanoly-phosphate (n-C12:0) + Glycerol 3-phosphate => 1-dodecanoyl-sn-glycerol 3-phosphate + H+ + Phosphate | cytosol | - | k141_98_20 | -
AGPAT120: 1-tetradecanoyl-sn-glycerol 3-phosphate O-acyltransferase (n-C12:0) | 1-dodecanoyl-sn-glycerol 3-phosphate + Dodecanoyl-ACP (n-C12:0ACP) => Acyl carrier protein + 1,2-didodecanoyl-sn-glycerol 3-phosphate | cytosol | 2.3.1.51 | k141_260_2 | -
DASYN120: CDP-diacylglycerol synthetase (n-C12:0) | CTP + H+ + 1,2-didodecanoyl-sn-glycerol 3-phosphate => CDP-1,2-didodecanoylglycerol + Diphosphate | cytosol | 2.7.7.41 | k141_29_41 or k141_4_3 | -
CDAPPA120: CDP-Diacylglycerol pyrophostatase (n-C12:0) | CDP-1,2-didodecanoylglycerol + H2O => CMP + 2 H+ + 1,2-didodecanoyl-sn-glycerol 3-phosphate | cytosol | 3.6.1.26 | k141_230_20 | -
PAPA120: Phosphatidate phosphatase (n-C12:0) | H2O + 1,2-didodecanoyl-sn-glycerol 3-phosphate => 1,2-Diacyl-sn-glycerol (didodecanoyl, n-C12:0) + Phosphate | cytosol | - | k141_255_24 | -
DAGK120: Diacylglycerol kinase (n-C12:0) | 1,2-Diacyl-sn-glycerol (didodecanoyl, n-C12:0) + ATP => ADP + H+ + 1,2-didodecanoyl-sn-glycerol 3-phosphate | cytosol | - | k141_253_18 | -
PGSA120: Phosphatidylglycerol synthase (n-C12:0) | CDP-1,2-didodecanoylglycerol + Glycerol 3-phosphate => CMP + H+ + Phosphatidylglycerophosphate (didodecanoyl, n-C12:0) | cytosol | 2.7.8.5 | k141_270_20 | -
PGPP120: Phosphatidylglycerol phosphate phosphatase (n-C14:0) | H2O + Phosphatidylglycerophosphate (didodecanoyl, n-C12:0) => Phosphatidylglycerol (didodecanoyl, n-C12:0) + Phosphate | cytosol | 3.1.3.27 | k141_255_24 or k141_52_29 | -
PSSA120: Phosphatidylserine syntase (n-C12:0) | CDP-1,2-didodecanoylglycerol + L-Serine => CMP + H+ + Phosphatidylserine (didodecanoyl, n-C12:0) | cytosol | 2.7.8.8 | k141_261_66 | -
PSD120: Phosphatidylserine decarboxylase (n-C12:0) | H+ + Phosphatidylserine (didodecanoyl, n-C12:0) => CO2 + Phosphatidylethanolamine (didodecanoyl, n-C12:0) | cytosol | 4.1.1.65 | k141_37_41 | -
APH120: Acylphosphatase (C12:0) | Dodecanoly-phosphate (n-C12:0) + H2O => Dodecanoate (n-C12:0) + 2 H+ + Phosphate | cytosol | - | k141_251_157 | -
2AGPEAT120: 2-acyl-glycerophospho-ethanolamine acyltransferase (n-C12:0) | 2-Acyl-sn-glycero-3-phosphoethanolamine (n-C12:0) + ATP + Dodecanoate (n-C12:0) => AMP + Phosphatidylethanolamine (didodecanoyl, n-C12:0) + Diphosphate | cytosol | - | k141_90_61 | -
2AGPGAT120: 2-acyl-glycerophospho-glycerol acyltransferase (n-C12:0) | 2-Acyl-sn-glycero-3-phosphoglycerol (n-C12:0) + ATP + Dodecanoate (n-C12:0) => AMP + Phosphatidylglycerol (didodecanoyl, n-C12:0) + Diphosphate | cytosol | - | k141_90_61 | -
ACPPAT141: Acyl-(acyl carrier protein):phosphate acyltransferase (C14:1) | H+ + Phosphate + Cis-tetradec-7-enoyl-[acyl-carrier protein] (n-C14:1) => Acyl carrier protein + Tetradecanoyl-phosphate (n-C14:1) | cytosol | - | k141_251_54 or (k141_251_50 and k141_251_54) | -
APG3PAT141: Acyl-phosphate:glycerol-3-phosphate acyltransferase (C14:1) | Glycerol 3-phosphate + Tetradecanoyl-phosphate (n-C14:1) => 1-tetradec-7-enoyl-sn-glycerol 3-phosphate + H+ + Phosphate | cytosol | - | k141_98_20 | -
AGPAT141: 1-tetradec-7-enoyl-sn-glycerol 3-phosphate O-acyltransferase (n-C14:1) | 1-tetradec-7-enoyl-sn-glycerol 3-phosphate + Cis-tetradec-7-enoyl-[acyl-carrier protein] (n-C14:1) => Acyl carrier protein + 1,2-ditetradec-7-enoyl-sn-glycerol 3-phosphate | cytosol | 2.3.1.51 | k141_260_2 | -
DASYN141: CDP-diacylglycerol synthetase (n-C14:1) | CTP + H+ + 1,2-ditetradec-7-enoyl-sn-glycerol 3-phosphate => CDP-1,2-ditetradec-7-enoylglycerol + Diphosphate | cytosol | 2.7.7.41 | k141_29_41 or k141_4_3 | -
CDAPPA141: CDP-Diacylglycerol pyrophostatase (n-C14:1) | CDP-1,2-ditetradec-7-enoylglycerol + H2O => CMP + 2 H+ + 1,2-ditetradec-7-enoyl-sn-glycerol 3-phosphate | cytosol | 3.6.1.26 | k141_230_20 | -
PAPA141: Phosphatidate phosphatase (n-C14:1) | H2O + 1,2-ditetradec-7-enoyl-sn-glycerol 3-phosphate => 1,2-Diacyl-sn-glycerol (ditetradec-7-enoyl, n-C14:1) + Phosphate | cytosol | - | k141_255_24 | -
DAGK141: Diacylglycerol kinase (n-C14:1) | 1,2-Diacyl-sn-glycerol (ditetradec-7-enoyl, n-C14:1) + ATP => ADP + H+ + 1,2-ditetradec-7-enoyl-sn-glycerol 3-phosphate | cytosol | - | k141_253_18 | -
PGSA141: Phosphatidylglycerol synthase (n-C14:1) | CDP-1,2-ditetradec-7-enoylglycerol + Glycerol 3-phosphate => CMP + H+ + Phosphatidylglycerophosphate (ditetradec-7-enoyl, n-C14:1) | cytosol | - | k141_270_20 | -
PGPP141: Phosphatidylglycerol phosphate phosphatase (n-C14:1) | H2O + Phosphatidylglycerophosphate (ditetradec-7-enoyl, n-C14:1) => Phosphatidylglycerol (ditetradec-7-enoyl, n-C14:1) + Phosphate | cytosol | - | k141_255_24 or k141_52_29 | -
PSSA141: Phosphatidylserine syntase (n-C14:1) | CDP-1,2-ditetradec-7-enoylglycerol + L-Serine => CMP + H+ + Phosphatidylserine (ditetradec-7-enoyl, n-C14:1) | cytosol | - | k141_261_66 | -
PSD141: Phosphatidylserine decarboxylase (n-C14:1) | H+ + Phosphatidylserine (ditetradec-7-enoyl, n-C14:1) => CO2 + Phosphatidylethanolamine (ditetradec-7-enoyl, n-C14:1) | cytosol | - | k141_37_41 | -
APH141: Acylphosphatase (C14:1) | H2O + Tetradecanoyl-phosphate (n-C14:1) => 2 H+ + Phosphate + Tetradecenoate (n-C14:1) | cytosol | - | k141_251_157 | -
2AGPEAT141: 2-acyl-glycerophospho-ethanolamine acyltransferase (n-C14:1) | 2-Acyl-sn-glycero-3-phosphoethanolamine (n-C14:1) + ATP + Tetradecenoate (n-C14:1) => AMP + Phosphatidylethanolamine (ditetradec-7-enoyl, n-C14:1) + Diphosphate | cytosol | - | k141_90_61 | -
2AGPGAT141: 2-acyl-glycerophospho-glycerol acyltransferase (n-C14:1) | 2-Acyl-sn-glycero-3-phosphoglycerol (n-C14:1) + ATP + Tetradecenoate (n-C14:1) => AMP + Phosphatidylglycerol (ditetradec-7-enoyl, n-C14:1) + Diphosphate | cytosol | - | k141_90_61 | -
ACPPAT161: Acyl-(acyl carrier protein):phosphate acyltransferase (C16:1) | H+ + Cis-hexadec-9-enoyl-[acyl-carrier protein] (n-C16:1) + Phosphate => Acyl carrier protein + Hexadecanoyl-phosphate (n-C16:1) | cytosol | - | k141_251_54 or (k141_251_50 and k141_251_54) | -
APG3PAT161: Acyl-phosphate:glycerol-3-phosphate acyltransferase (C16:1) | Glycerol 3-phosphate + Hexadecanoyl-phosphate (n-C16:1) => 1-hexadec-9-enoyl-sn-glycerol 3-phosphate + H+ + Phosphate | cytosol | - | k141_98_20 | -
AGPAT161: 1-hexadec-7-enoyl-sn-glycerol 3-phosphate O-acyltransferase (n-C16:1) | 1-hexadec-9-enoyl-sn-glycerol 3-phosphate + Cis-hexadec-9-enoyl-[acyl-carrier protein] (n-C16:1) => Acyl carrier protein + 1,2-dihexadec-9-enoyl-sn-glycerol 3-phosphate | cytosol | 2.3.1.51 | k141_260_2 | -
DASYN161: CDP-diacylglycerol synthetase (n-C16:1) | CTP + H+ + 1,2-dihexadec-9-enoyl-sn-glycerol 3-phosphate => CDP-1,2-dihexadec-9-enoylglycerol + Diphosphate | cytosol | 2.7.7.41 | k141_29_41 or k141_4_3 | -
CDAPPA161: CDP-Diacylglycerol pyrophostatase (n-C16:1) | CDP-1,2-dihexadec-9-enoylglycerol + H2O => CMP + 2 H+ + 1,2-dihexadec-9-enoyl-sn-glycerol 3-phosphate | cytosol | 3.6.1.26 | k141_230_20 | -
PAPA161: Phosphatidate phosphatase (n-C16:1) | H2O + 1,2-dihexadec-9-enoyl-sn-glycerol 3-phosphate => 1,2-Diacyl-sn-glycerol (dihexadec-9-enoyl, n-C16:1) + Phosphate | cytosol | - | k141_255_24 | -
DAGK161: Diacylglycerol kinase (n-C16:1) | 1,2-Diacyl-sn-glycerol (dihexadec-9-enoyl, n-C16:1) + ATP => ADP + H+ + 1,2-dihexadec-9-enoyl-sn-glycerol 3-phosphate | cytosol | - | k141_253_18 | -
PGSA161: Phosphatidylglycerol synthase (n-C16:1) | CDP-1,2-dihexadec-9-enoylglycerol + Glycerol 3-phosphate => CMP + H+ + Phosphatidylglycerophosphate (dihexadec-9-enoyl, n-C16:1) | cytosol | 2.7.8.5 | k141_270_20 | -
PGPP161: Phosphatidylglycerol phosphate phosphatase (n-C16:1) | H2O + Phosphatidylglycerophosphate (dihexadec-9-enoyl, n-C16:1) => Phosphatidylglycerol (dihexadec-9-enoyl, n-C16:1) + Phosphate | cytosol | 3.1.3.27 | k141_255_24 or k141_52_29 | -
PSSA161: Phosphatidylserine syntase (n-C16:1) | CDP-1,2-dihexadec-9-enoylglycerol + L-Serine => CMP + H+ + Phosphatidylserine (dihexadec-9-enoyl, n-C16:1) | cytosol | 2.7.8.8 | k141_261_66 | -
PSD161: Phosphatidylserine decarboxylase (n-C16:1) | H+ + Phosphatidylserine (dihexadec-9-enoyl, n-C16:1) => CO2 + Phosphatidylethanolamine (dihexadec-9enoyl, n-C16:1) | cytosol | 4.1.1.65 | k141_37_41 | -
APH161: Acylphosphatase (C16:1) | H2O + Hexadecanoyl-phosphate (n-C16:1) => 2 H+ + Hexadecenoate (n-C16:1) + Phosphate | cytosol | - | k141_251_157 | -
2AGPEAT161: 2-acyl-glycerophospho-ethanolamine acyltransferase (n-C16:1) | 2-Acyl-sn-glycero-3-phosphoethanolamine (n-C16:1) + ATP + Hexadecenoate (n-C16:1) => AMP + Phosphatidylethanolamine (dihexadec-9enoyl, n-C16:1) + Diphosphate | cytosol | - | k141_90_61 | -
2AGPGAT161: 2-acyl-glycerophospho-glycerol acyltransferase (n-C16:1) | 2-Acyl-sn-glycero-3-phosphoglycerol (n-C16:1) + ATP + Hexadecenoate (n-C16:1) => AMP + Phosphatidylglycerol (dihexadec-9-enoyl, n-C16:1) + Diphosphate | cytosol | - | k141_90_61 | -
ALR4x: Aldose reductase (acetol) | Acetol cytosol + H+ + NADH => (R)-Propane-1,2-diol + NAD+ | cytosol | - | k141_230_51 | -
GPDDA1: Glycerophosphodiester phosphodiesterase (Glycerophosphocholine) | Sn-Glycero-3-phosphocholine + H2O => Choline + Glycerol 3-phosphate + H+ | cytosol | 3.1.4.2, 3.1.4.46 | k141_277_93 or k141_85_107 | -
G3PAT120: Glycerol-3-phosphate acyltransferase (C12:0) | Dodecanoyl-ACP (n-C12:0ACP) + Glycerol 3-phosphate => 1-dodecanoyl-sn-glycerol 3-phosphate + Acyl carrier protein | cytosol | 2.3.1.15 | k141_251_54 or k141_253_17 or (k141_251_50 and k141_253_17) | -
G3PAT141: Glycerol-3-phosphate acyltransferase (C14:1) | Glycerol 3-phosphate + Cis-tetradec-7-enoyl-[acyl-carrier protein] (n-C14:1) => 1-tetradec-7-enoyl-sn-glycerol 3-phosphate + Acyl carrier protein | cytosol | 2.3.1.15 | k141_253_17 or (k141_251_50 and k141_253_17) | -
G3PAT161: Glycerol-3-phosphate acyltransferase (C16:1) | Glycerol 3-phosphate + Cis-hexadec-9-enoyl-[acyl-carrier protein] (n-C16:1) => 1-hexadec-9-enoyl-sn-glycerol 3-phosphate + Acyl carrier protein | cytosol | 2.3.1.15 | k141_251_54 or k141_253_17 or (k141_251_50 and k141_253_17) | -
G3PD1ir: Glycerol 3 phosphate dehydrogenase  NAD | Dihydroxyacetone phosphate + H+ + NADH <=> Glycerol 3-phosphate + NAD+ | cytosol | 1.1.1.8, 1.1.1.94 | k141_116_55 | -
G3PD4: Glycerol 3 phosphate dehydrogenase  menaquinone 7 | Glycerol 3-phosphate + Menaquinone 7 => Dihydroxyacetone phosphate + Menaquinol 7 | cytosol | - | k141_85_83 | -
PGSA140: Phosphatidylglycerol synthase (n-C14:0) | CDP-1,2-ditetradecanoylglycerol + Glycerol 3-phosphate => CMP + H+ + Phosphatidylglycerophosphate (ditetradecanoyl, n-C14:0) | cytosol | - | k141_270_20 | -
PGPP140: Phosphatidylglycerol phosphate phosphatase (n-C14:0) | H2O + Phosphatidylglycerophosphate (ditetradecanoyl, n-C14:0) => Phosphatidylglycerol (ditetradecanoyl, n-C14:0) + Phosphate | cytosol | - | k141_255_24 or k141_52_29 | -
PGSA160: Phosphatidylglycerol synthase (n-C16:0) | CDP-1,2-dihexadecanoylglycerol + Glycerol 3-phosphate => CMP + H+ + Phosphatidylglycerophosphate (dihexadecanoyl, n-C16:0) | cytosol | 2.7.8.5 | k141_270_20 | -
PGPP160: Phosphatidylglycerol phosphate phosphatase (n-C16:0) | H2O + Phosphatidylglycerophosphate (dihexadecanoyl, n-C16:0) => Phosphatidylglycerol (dihexadecanoyl, n-C16:0) + Phosphate | cytosol | 3.1.3.27 | k141_255_24 or k141_52_29 | -
PGSA180: Phosphatidylglycerol synthase (n-C18:0) | CDP-1,2-dioctadecanoylglycerol + Glycerol 3-phosphate => CMP + H+ + Phosphatidylglycerophosphate (dioctadecanoyl, n-C18:0) | cytosol | 2.7.8.5 | k141_270_20 | -
PGPP180: Phosphatidylglycerol phosphate phosphatase (n-C18:0) | H2O + Phosphatidylglycerophosphate (dioctadecanoyl, n-C18:0) => Phosphatidylglycerol (dioctadecanoyl, n-C18:0) + Phosphate | cytosol | 3.1.3.27 | k141_255_24 or k141_52_29 | -
PGSA181: Phosphatidylglycerol synthase (n-C18:1) | CDP-1,2-dioctadec-11-enoylglycerol + Glycerol 3-phosphate => CMP + H+ + Phosphatidylglycerophosphate (dioctadec-11-enoyl, n-C18:1) | cytosol | 2.7.8.5 | k141_270_20 | -
PGPP181: Phosphatidylglycerol phosphate phosphatase (n-C18:1) | H2O + Phosphatidylglycerophosphate (dioctadec-11-enoyl, n-C18:1) => Phosphatidylglycerol (dioctadec-11-enoyl, n-C18:1) + Phosphate | cytosol | 3.1.3.27 | k141_255_24 or k141_52_29 | -
GPDDA1pp: Glycerophosphodiester phosphodiesterase (Glycerophosphocholine) | Sn-Glycero-3-phosphocholine + H2O => Choline + Glycerol 3-phosphate + H+ | periplasm | 3.1.4.2, 3.1.4.46 | k141_277_93 | -
GPDDA3: Glycerophosphodiester phosphodiesterase (Glycerophosphoserine) | Glycerophosphoserine + H2O => Glycerol 3-phosphate + H+ + L-Serine | cytosol | 3.1.4.46 | k141_277_93 or k141_85_107 | -
GPDDA3pp: Glycerophosphodiester phosphodiesterase (Glycerophosphoserine) | Glycerophosphoserine + H2O => Glycerol 3-phosphate + H+ + L-Serine | periplasm | 3.1.4.46 | k141_277_93 | -
GPDDA5: Glycerophosphodiester phosphodiesterase (Glycerophosphoinositol) | Sn-Glycero-3-phospho-1-inositol + H2O => Glycerol 3-phosphate + H+ + Myo-Inositol | cytosol | 3.1.4.44 | k141_277_93 or k141_85_107 | -
GPDDA5pp: Glycerophosphodiester phosphodiesterase (Glycerophosphoinositol) | Sn-Glycero-3-phospho-1-inositol + H2O => Glycerol 3-phosphate + H+ + Myo-Inositol | periplasm | 3.1.4.44 | k141_277_93 | -
LPLIPAL2A120: Lysophospholipase L2 (2-acylglycerophosphotidate, n-C12:0) | 2-dodecanoyl-sn-glycerol 3-phosphate + H2O => Dodecanoate (n-C12:0) + Glycerol 3-phosphate + 2 H+ | cytosol | 3.1.1.5 | k141_99_57 | -
LPLIPAL2A141: Lysophospholipase L2 (2-acylglycerophosphotidate, n-C14:1) | 2-tetradec-7-enoyl-sn-glycerol 3-phosphate + H2O => Glycerol 3-phosphate + 2 H+ + Tetradecenoate (n-C14:1) | cytosol | 3.1.1.5 | k141_99_57 | -
LPLIPAL2A161: Lysophospholipase L2 (2-acylglycerophosphotidate, n-C16:1) | 2-hexadec-9-enoyl-sn-glycerol 3-phosphate + H2O => Glycerol 3-phosphate + 2 H+ + Hexadecenoate (n-C16:1) | cytosol | - | k141_99_57 | -
LPLIPAL2E120: Lysophospholipase L2 (2-acylglycerophosphoethanolamine, n-C12:0) | 2-Acyl-sn-glycero-3-phosphoethanolamine (n-C12:0) + H2O => Dodecanoate (n-C12:0) + Sn-Glycero-3-phosphoethanolamine + H+ | cytosol | - | k141_99_57 | -
GPDDA2: Glycerophosphodiester phosphodiesterase (Glycerophosphoethanolamine) | Sn-Glycero-3-phosphoethanolamine + H2O => Ethanolamine + Glycerol 3-phosphate + H+ | cytosol | 3.1.4.2, 3.1.4.46 | k141_277_93 or k141_85_107 | -
LPLIPAL2E141: Lysophospholipase L2 (2-acylglycerophosphoethanolamine, n-C14:1) | 2-Acyl-sn-glycero-3-phosphoethanolamine (n-C14:1) + H2O => Sn-Glycero-3-phosphoethanolamine + H+ + Tetradecenoate (n-C14:1) | cytosol | - | k141_99_57 | -
LPLIPAL2E161: Lysophospholipase L2 (2-acylglycerophosphoethanolamine, n-C16:1) | 2-Acyl-sn-glycero-3-phosphoethanolamine (n-C16:1) + H2O => Sn-Glycero-3-phosphoethanolamine + H+ + Hexadecenoate (n-C16:1) | cytosol | - | k141_99_57 | -
LPLIPAL2G120: Lysophospholipase L2 (2-acylglycerophosphoglycerol, n-C12:0) | 2-Acyl-sn-glycero-3-phosphoglycerol (n-C12:0) + H2O => Dodecanoate (n-C12:0) + Glycerophosphoglycerol + H+ | cytosol | - | k141_99_57 | -
GPDDA4: Glycerophosphodiester phosphodiesterase (Glycerophosphoglycerol) | Glycerophosphoglycerol + H2O => Glycerol 3-phosphate + Glycerol + H+ | cytosol | 3.1.4.46 | k141_277_93 or k141_85_107 | -
LPLIPAL2G141: Lysophospholipase L2 (2-acylglycerophosphoglycerol, n-C14:1) | 2-Acyl-sn-glycero-3-phosphoglycerol (n-C14:1) + H2O => Glycerophosphoglycerol + H+ + Tetradecenoate (n-C14:1) | cytosol | - | k141_99_57 | -
LPLIPAL2G161: Lysophospholipase L2 (2-acylglycerophosphoglycerol, n-C16:1) | 2-Acyl-sn-glycero-3-phosphoglycerol (n-C16:1) + H2O => Glycerophosphoglycerol + H+ + Hexadecenoate (n-C16:1) | cytosol | - | k141_99_57 | -
PGPP120pp: Phosphatidylglycerol phosphate phosphatase (periplasm, n-C14:0) | H2O + Phosphatidylglycerophosphate (didodecanoyl, n-C12:0) => Phosphatidylglycerol (didodecanoyl, n-C12:0) + Phosphate | periplasm | 3.1.3.27 | k141_255_24 or k141_52_29 | -
CLPNS120pp: Cardiolipin synthase (periplasmic, n-C12:0) | 2 Phosphatidylglycerol (didodecanoyl, n-C12:0) <=> Cardiolipin (tetradodecanoyl, n-C12:0) + Glycerol | periplasm | - | k141_113_12 or k141_251_98 or k141_280_92 | -
CLPNH120pp: Cardiolipin hydrolase (periplasm, n-C12:0) | Cardiolipin (tetradodecanoyl, n-C12:0) + H2O => H+ + 1,2-didodecanoyl-sn-glycerol 3-phosphate + Phosphatidylglycerol (didodecanoyl, n-C12:0) | periplasm | - | - | -
PLIPA1A120pp: Phospholipase A1 (phosphatidate, n-C12:0) (periplasm) | H2O + 1,2-didodecanoyl-sn-glycerol 3-phosphate => 2-dodecanoyl-sn-glycerol 3-phosphate + Dodecanoate (n-C12:0) | periplasm | 3.1.1.32 | k141_99_53 | -
PLIPA2A120pp: Phospholipase A2 (phosphatidate, n-C12:0) (periplasm) | H2O + 1,2-didodecanoyl-sn-glycerol 3-phosphate => 1-dodecanoyl-sn-glycerol 3-phosphate + Dodecanoate (n-C12:0) + H+ | periplasm | 3.1.1.4 | k141_99_53 | -
LPLIPAL1A120pp: Lysophospholipase L1 (2-acylglycerophosphotidate, n-C12:0) (periplasm) | 1-dodecanoyl-sn-glycerol 3-phosphate + H2O => Dodecanoate (n-C12:0) + Glycerol 3-phosphate + H+ | periplasm | 3.1.1.5 | k141_59_20 | -
PLIPA1G120pp: Phospholipase A1 (phosphatidylglycerol, n-C12:0) (periplasm) | H2O + Phosphatidylglycerol (didodecanoyl, n-C12:0) => 2-Acyl-sn-glycero-3-phosphoglycerol (n-C12:0) + Dodecanoate (n-C12:0) + H+ | periplasm | - | k141_99_53 | -
PLIPA2G120pp: Phospholipase A2 (phosphatidylglycerol, n-C12:0) (periplasm) | H2O + Phosphatidylglycerol (didodecanoyl, n-C12:0) => 1-Acyl-sn-glycero-3-phosphoglycerol (n-C12:0) + Dodecanoate (n-C12:0) + H+ | periplasm | - | k141_99_53 | -
LPLIPAL1G120pp: Lysophospholipase L1 (2-acylglycerophosphoglycerol, n-C12:0) (periplasm) | 1-Acyl-sn-glycero-3-phosphoglycerol (n-C12:0) + H2O => Dodecanoate (n-C12:0) + Glycerophosphoglycerol + H+ | periplasm | - | k141_59_20 | -
GPDDA4pp: Glycerophosphodiester phosphodiesterase (Glycerophosphoglycerol) | Glycerophosphoglycerol + H2O => Glycerol 3-phosphate + Glycerol + H+ | periplasm | 3.1.4.46 | k141_277_93 | -
CLPNS140pp: Cardiolipin synthase (periplasmic, n-C14:0) | 2 Phosphatidylglycerol (ditetradecanoyl, n-C14:0) <=> Cardiolipin (tetratetradecanoyl, n-C14:0) + Glycerol | periplasm | - | k141_113_12 or k141_251_98 or k141_280_92 | -
CLPNH140pp: Cardiolipin hydrolase (periplasm, n-C14:0) | Cardiolipin (tetratetradecanoyl, n-C14:0) + H2O => H+ + 1,2-ditetradecanoyl-sn-glycerol 3-phosphate + Phosphatidylglycerol (ditetradecanoyl, n-C14:0) | periplasm | - | - | -
PAPA140pp: Phosphatidate phosphatase (periplasmic, n-C14:0) | H2O + 1,2-ditetradecanoyl-sn-glycerol 3-phosphate => 1,2-Diacyl-sn-glycerol (ditetradecanoyl, n-C14:0) + Phosphate | periplasm | - | k141_255_24 | -
PLIPA1G140pp: Phospholipase A1 (phosphatidylglycerol, n-C14:0) (periplasm) | H2O + Phosphatidylglycerol (ditetradecanoyl, n-C14:0) => 2-Acyl-sn-glycero-3-phosphoglycerol (n-C14:0) + H+ + Tetradecanoate (n-C14:0) | periplasm | - | k141_99_53 | -
CLPNS141pp: Cardiolipin synthase (periplasmic, n-C14:1) | 2 Phosphatidylglycerol (ditetradec-7-enoyl, n-C14:1) <=> Cardiolipin (tetratetradec-7-enoyl, n-C14:1) + Glycerol | periplasm | - | k141_113_12 or k141_251_98 or k141_280_92 | -
CLPNH141pp: Cardiolipin hydrolase (periplasm, n-C14:1) | Cardiolipin (tetratetradec-7-enoyl, n-C14:1) + H2O => H+ + 1,2-ditetradec-7-enoyl-sn-glycerol 3-phosphate + Phosphatidylglycerol (ditetradec-7-enoyl, n-C14:1) | periplasm | - | - | -
PLIPA1A141pp: Phospholipase A1 (phosphatidate, n-C14:1) (periplasm) | H2O + 1,2-ditetradec-7-enoyl-sn-glycerol 3-phosphate => 2-tetradec-7-enoyl-sn-glycerol 3-phosphate + Tetradecenoate (n-C14:1) | periplasm | 3.1.1.32 | k141_99_53 | -
PLIPA2A141pp: Phospholipase A2 (phosphatidate, n-C14:1) (periplasm) | H2O + 1,2-ditetradec-7-enoyl-sn-glycerol 3-phosphate => 1-tetradec-7-enoyl-sn-glycerol 3-phosphate + H+ + Tetradecenoate (n-C14:1) | periplasm | 3.1.1.4 | k141_99_53 | -
LPLIPAL1A141pp: Lysophospholipase L1 (2-acylglycerophosphotidate, n-C14:1) (periplasm) | 1-tetradec-7-enoyl-sn-glycerol 3-phosphate + H2O => Glycerol 3-phosphate + H+ + Tetradecenoate (n-C14:1) | periplasm | 3.1.1.5 | k141_59_20 | -
PLIPA1G141pp: Phospholipase A1 (phosphatidylglycerol, n-C14:1) (periplasm) | H2O + Phosphatidylglycerol (ditetradec-7-enoyl, n-C14:1) => 2-Acyl-sn-glycero-3-phosphoglycerol (n-C14:1) + H+ + Tetradecenoate (n-C14:1) | periplasm | - | k141_99_53 | -
PLIPA2G141pp: Phospholipase A2 (phosphatidylglycerol, n-C14:1) (periplasm) | H2O + Phosphatidylglycerol (ditetradec-7-enoyl, n-C14:1) => 1-Acyl-sn-glycero-3-phosphoglycerol (n-C14:1) + H+ + Tetradecenoate (n-C14:1) | periplasm | - | k141_99_53 | -
LPLIPAL1G141pp: Lysophospholipase L1 (2-acylglycerophosphoglycerol, n-C14:1) (periplasm) | 1-Acyl-sn-glycero-3-phosphoglycerol (n-C14:1) + H2O => Glycerophosphoglycerol + H+ + Tetradecenoate (n-C14:1) | periplasm | - | k141_59_20 | -
CLPNS160pp: Cardiolipin synthase (periplasmic, n-C16:0) | 2 Phosphatidylglycerol (dihexadecanoyl, n-C16:0) <=> Cardiolipin (tetrahexadecanoyl, n-C16:0) + Glycerol | periplasm | - | k141_113_12 or k141_251_98 or k141_280_92 | -
CLPNH160pp: Cardiolipin hydrolase (periplasm, n-C16:0) | Cardiolipin (tetrahexadecanoyl, n-C16:0) + H2O => H+ + 1,2-dihexadecanoyl-sn-glycerol 3-phosphate + Phosphatidylglycerol (dihexadecanoyl, n-C16:0) | periplasm | - | - | -
PAPA160pp: Phosphatidate phosphatase (periplasmic, n-C16:0) | H2O + 1,2-dihexadecanoyl-sn-glycerol 3-phosphate => 1,2-Diacyl-sn-glycerol (dihexadecanoyl, n-C16:0) + Phosphate | periplasm | 3.1.3.4 | k141_255_24 | -
PLIPA1G160pp: Phospholipase A1 (phosphatidylglycerol, n-C16:0) (periplasm) | H2O + Phosphatidylglycerol (dihexadecanoyl, n-C16:0) => 2-Acyl-sn-glycero-3-phosphoglycerol (n-C16:0) + H+ + Hexadecanoate (n-C16:0) | periplasm | - | k141_99_53 | -
CLPNS161pp: Cardiolipin synthase (periplasmic, n-C16:1) | 2 Phosphatidylglycerol (dihexadec-9-enoyl, n-C16:1) <=> Cardiolipin (tetrahexadec-9-enoyl, n-C16:1) + Glycerol | periplasm | - | k141_113_12 or k141_251_98 or k141_280_92 | -
CLPNH161pp: Cardiolipin hydrolase (periplasm, n-C16:1) | Cardiolipin (tetrahexadec-9-enoyl, n-C16:1) + H2O => H+ + 1,2-dihexadec-9-enoyl-sn-glycerol 3-phosphate + Phosphatidylglycerol (dihexadec-9-enoyl, n-C16:1) | periplasm | - | - | -
PLIPA1A161pp: Phospholipase A1 (phosphatidate, n-C16:1) (periplasm) | H2O + 1,2-dihexadec-9-enoyl-sn-glycerol 3-phosphate => 2-hexadec-9-enoyl-sn-glycerol 3-phosphate + Hexadecenoate (n-C16:1) | periplasm | - | k141_99_53 | -
PLIPA2A161pp: Phospholipase A2 (phosphatidate, n-C16:1) (periplasm) | H2O + 1,2-dihexadec-9-enoyl-sn-glycerol 3-phosphate => 1-hexadec-9-enoyl-sn-glycerol 3-phosphate + H+ + Hexadecenoate (n-C16:1) | periplasm | - | k141_99_53 | -
LPLIPAL1A161pp: Lysophospholipase L1 (2-acylglycerophosphotidate, n-C16:1) (periplasm) | 1-hexadec-9-enoyl-sn-glycerol 3-phosphate + H2O => Glycerol 3-phosphate + H+ + Hexadecenoate (n-C16:1) | periplasm | - | k141_59_20 | -
PLIPA1G161pp: Phospholipase A1 (phosphatidylglycerol, n-C16:1) (periplasm) | H2O + Phosphatidylglycerol (dihexadec-9-enoyl, n-C16:1) => 2-Acyl-sn-glycero-3-phosphoglycerol (n-C16:1) + H+ + Hexadecenoate (n-C16:1) | periplasm | - | k141_99_53 | -
PLIPA2G161pp: Phospholipase A2 (phosphatidylglycerol, n-C16:1) (periplasm) | H2O + Phosphatidylglycerol (dihexadec-9-enoyl, n-C16:1) => 1-Acyl-sn-glycero-3-phosphoglycerol (n-C16:1) + H+ + Hexadecenoate (n-C16:1) | periplasm | - | k141_99_53 | -
LPLIPAL1G161pp: Lysophospholipase L1 (2-acylglycerophosphoglycerol, n-C16:1) (periplasm) | 1-Acyl-sn-glycero-3-phosphoglycerol (n-C16:1) + H2O => Glycerophosphoglycerol + H+ + Hexadecenoate (n-C16:1) | periplasm | - | k141_59_20 | -
CLPNS180pp: Cardiolipin synthase (periplasmic, n-C18:0) | 2 Phosphatidylglycerol (dioctadecanoyl, n-C18:0) <=> Cardiolipin (tetraoctadecanoyl, n-C18:0) + Glycerol | periplasm | - | k141_113_12 or k141_251_98 or k141_280_92 | -
CLPNH180pp: Cardiolipin hydrolase (periplasm, n-C18:0) | Cardiolipin (tetraoctadecanoyl, n-C18:0) + H2O => H+ + 1,2-dioctadecanoyl-sn-glycerol 3-phosphate + Phosphatidylglycerol (dioctadecanoyl, n-C18:0) | periplasm | - | - | -
PAPA180pp: Phosphatidate phosphatase (periplasmic, n-C18:0) | H2O + 1,2-dioctadecanoyl-sn-glycerol 3-phosphate => 1,2-Diacyl-sn-glycerol (dioctadecanoyl, n-C18:0) + Phosphate | periplasm | - | k141_255_24 | -
PLIPA1G180pp: Phospholipase A1 (phosphatidylglycerol, n-C18:0) (periplasm) | H2O + Phosphatidylglycerol (dioctadecanoyl, n-C18:0) => 2-Acyl-sn-glycero-3-phosphoglycerol (n-C18:0) + H+ + Octadecanoate (n-C18:0) | periplasm | - | k141_99_53 | -
CLPNS181pp: Cardiolipin synthase (periplasmic, n-C18:1) | 2 Phosphatidylglycerol (dioctadec-11-enoyl, n-C18:1) <=> Cardiolipin (tetraoctadec-11-enoyl, n-C18:1) + Glycerol | periplasm | - | k141_113_12 or k141_251_98 or k141_280_92 | -
CLPNH181pp: Cardiolipin hydrolase (periplasm, n-C18:1) | Cardiolipin (tetraoctadec-11-enoyl, n-C18:1) + H2O => H+ + 1,2-dioctadec-11-enoyl-sn-glycerol 3-phosphate + Phosphatidylglycerol (dioctadec-11-enoyl, n-C18:1) | periplasm | - | - | -
PAPA181pp: Phosphatidate phosphatase (periplasmic, n-C18:1) | H2O + 1,2-dioctadec-11-enoyl-sn-glycerol 3-phosphate => 1,2-Diacyl-sn-glycerol (dioctadec-11-enoyl, n-C18:1) + Phosphate | periplasm | - | k141_255_24 | -
PLIPA1G181pp: Phospholipase A1 (phosphatidylglycerol, n-C18:1) (periplasm) | H2O + Phosphatidylglycerol (dioctadec-11-enoyl, n-C18:1) => 2-Acyl-sn-glycero-3-phosphoglycerol (n-C18:1) + H+ + Octadecenoate (n-C18:1) | periplasm | - | k141_99_53 | -
PGPP140pp: Phosphatidylglycerol phosphate phosphatase (periplasm, n-C14:0) | H2O + Phosphatidylglycerophosphate (ditetradecanoyl, n-C14:0) => Phosphatidylglycerol (ditetradecanoyl, n-C14:0) + Phosphate | periplasm | - | k141_255_24 or k141_52_29 | -
PGPP141pp: Phosphatidylglycerol phosphate phosphatase (periplasm, n-C14:1) | H2O + Phosphatidylglycerophosphate (ditetradec-7-enoyl, n-C14:1) => Phosphatidylglycerol (ditetradec-7-enoyl, n-C14:1) + Phosphate | periplasm | - | k141_255_24 or k141_52_29 | -
PGPP160pp: Phosphatidylglycerol phosphate phosphatase (periplasm, n-C16:0) | H2O + Phosphatidylglycerophosphate (dihexadecanoyl, n-C16:0) => Phosphatidylglycerol (dihexadecanoyl, n-C16:0) + Phosphate | periplasm | 3.1.3.27 | k141_255_24 or k141_52_29 | -
PGPP161pp: Phosphatidylglycerol phosphate phosphatase (periplasm, n-C16:1) | H2O + Phosphatidylglycerophosphate (dihexadec-9-enoyl, n-C16:1) => Phosphatidylglycerol (dihexadec-9-enoyl, n-C16:1) + Phosphate | periplasm | 3.1.3.27 | k141_255_24 or k141_52_29 | -
PGPP180pp: Phosphatidylglycerol phosphate phosphatase (periplasm, n-C18:0) | H2O + Phosphatidylglycerophosphate (dioctadecanoyl, n-C18:0) => Phosphatidylglycerol (dioctadecanoyl, n-C18:0) + Phosphate | periplasm | 3.1.3.27 | k141_255_24 or k141_52_29 | -
PGPP181pp: Phosphatidylglycerol phosphate phosphatase (periplasm, n-C18:1) | H2O + Phosphatidylglycerophosphate (dioctadec-11-enoyl, n-C18:1) => Phosphatidylglycerol (dioctadec-11-enoyl, n-C18:1) + Phosphate | periplasm | 3.1.3.27 | k141_255_24 or k141_52_29 | -
PLIPA1E120pp: Phospholipase A1 (phosphatidylethanolamine, n-C12:0) (periplasm) | H2O + Phosphatidylethanolamine (didodecanoyl, n-C12:0) => 2-Acyl-sn-glycero-3-phosphoethanolamine (n-C12:0) + Dodecanoate (n-C12:0) + H+ | periplasm | - | k141_99_53 | -
PLIPA1E140pp: Phospholipase A1 (phosphatidylethanolamine, n-C14:0) (periplasm) | H2O + Phosphatidylethanolamine (ditetradecanoyl, n-C14:0) => 2-Acyl-sn-glycero-3-phosphoethanolamine (n-C14:0) + H+ + Tetradecanoate (n-C14:0) | periplasm | - | k141_99_53 | -
PLIPA1E141pp: Phospholipase A1 (phosphatidylethanolamine, n-C14:1) (periplasm) | H2O + Phosphatidylethanolamine (ditetradec-7-enoyl, n-C14:1) => 2-Acyl-sn-glycero-3-phosphoethanolamine (n-C14:1) + H+ + Tetradecenoate (n-C14:1) | periplasm | - | k141_99_53 | -
PLIPA1E160pp: Phospholipase A1 (phosphatidylethanolamine, n-C16:0) (periplasm) | H2O + Phosphatidylethanolamine (dihexadecanoyl, n-C16:0) => 2-Acyl-sn-glycero-3-phosphoethanolamine (n-C16:0) + H+ + Hexadecanoate (n-C16:0) | periplasm | 3.1.1.32 | k141_99_53 | -
PLIPA1E161pp: Phospholipase A1 (phosphatidylethanolamine, n-C16:1) (periplasm) | H2O + Phosphatidylethanolamine (dihexadec-9enoyl, n-C16:1) => 2-Acyl-sn-glycero-3-phosphoethanolamine (n-C16:1) + H+ + Hexadecenoate (n-C16:1) | periplasm | - | k141_99_53 | -
PLIPA1E180pp: Phospholipase A1 (phosphatidylethanolamine, n-C18:0) (periplasm) | H2O + Phosphatidylethanolamine (dioctadecanoyl, n-C18:0) => 2-Acyl-sn-glycero-3-phosphoethanolamine (n-C18:0) + H+ + Octadecanoate (n-C18:0) | periplasm | 3.1.1.32 | k141_99_53 | -
PLIPA1E181pp: Phospholipase A1 (phosphatidylethanolamine, n-C18:1) (periplasm) | H2O + Phosphatidylethanolamine (dioctadec-11-enoyl, n-C18:1) => 2-Acyl-sn-glycero-3-phosphoethanolamine (n-C18:1) + H+ + Octadecenoate (n-C18:1) | periplasm | - | k141_99_53 | -
PLIPA2E120pp: Phospholipase A2 (phosphatidylethanolamine, n-C12:0) (periplasm) | H2O + Phosphatidylethanolamine (didodecanoyl, n-C12:0) => 1-Acyl-sn-glycero-3-phosphoethanolamine (n-C12:0) + Dodecanoate (n-C12:0) + H+ | periplasm | - | k141_99_53 | -
LPLIPAL1E120pp: Lysophospholipase L1 (2-acylglycerophosphoethanolamine, n-C12:0) (periplasm) | 1-Acyl-sn-glycero-3-phosphoethanolamine (n-C12:0) + H2O => Dodecanoate (n-C12:0) + Sn-Glycero-3-phosphoethanolamine + H+ | periplasm | - | k141_59_20 | -
GPDDA2pp: Glycerophosphodiester phosphodiesterase (Glycerophosphoethanolamine) | Sn-Glycero-3-phosphoethanolamine + H2O => Ethanolamine + Glycerol 3-phosphate + H+ | periplasm | 3.1.4.2, 3.1.4.46 | k141_277_93 | -
PLIPA2E141pp: Phospholipase A2 (phosphatidylethanolamine, n-C14:1) (periplasm) | H2O + Phosphatidylethanolamine (ditetradec-7-enoyl, n-C14:1) => 1-Acyl-sn-glycero-3-phosphoethanolamine (n-C14:1) + H+ + Tetradecenoate (n-C14:1) | periplasm | - | k141_99_53 | -
LPLIPAL1E141pp: Lysophospholipase L1 (2-acylglycerophosphoethanolamine, n-C14:1) (periplasm) | 1-Acyl-sn-glycero-3-phosphoethanolamine (n-C14:1) + H2O => Sn-Glycero-3-phosphoethanolamine + H+ + Tetradecenoate (n-C14:1) | periplasm | - | k141_59_20 | -
PLIPA2E161pp: Phospholipase A2 (phosphatidylethanolamine, n-C16:1) (periplasm) | H2O + Phosphatidylethanolamine (dihexadec-9enoyl, n-C16:1) => 1-Acyl-sn-glycero-3-phosphoethanolamine (n-C16:1) + H+ + Hexadecenoate (n-C16:1) | periplasm | - | k141_99_53 | -
LPLIPAL1E161pp: Lysophospholipase L1 (2-acylglycerophosphoethanolamine, n-C16:1) (periplasm) | 1-Acyl-sn-glycero-3-phosphoethanolamine (n-C16:1) + H2O => Sn-Glycero-3-phosphoethanolamine + H+ + Hexadecenoate (n-C16:1) | periplasm | - | k141_59_20 | -
CDAPPA140: CDP-Diacylglycerol pyrophostatase (n-C14:0) | CDP-1,2-ditetradecanoylglycerol + H2O => CMP + 2 H+ + 1,2-ditetradecanoyl-sn-glycerol 3-phosphate | cytosol | 3.6.1.26 | k141_230_20 | -
DASYN140: CDP-diacylglycerol synthetase (n-C14:0) | CTP + H+ + 1,2-ditetradecanoyl-sn-glycerol 3-phosphate => CDP-1,2-ditetradecanoylglycerol + Diphosphate | cytosol | 2.7.7.41 | k141_29_41 or k141_4_3 | -
PAPA140: Phosphatidate phosphatase (n-C14:0) | H2O + 1,2-ditetradecanoyl-sn-glycerol 3-phosphate => 1,2-Diacyl-sn-glycerol (ditetradecanoyl, n-C14:0) + Phosphate | cytosol | - | k141_255_24 | -
DAGK140: Diacylglycerol kinase (n-C14:0) | 1,2-Diacyl-sn-glycerol (ditetradecanoyl, n-C14:0) + ATP => ADP + H+ + 1,2-ditetradecanoyl-sn-glycerol 3-phosphate | cytosol | - | k141_253_18 | -
CDAPPA160: CDP-Diacylglycerol pyrophostatase (n-C16:0) | CDP-1,2-dihexadecanoylglycerol + H2O => CMP + 2 H+ + 1,2-dihexadecanoyl-sn-glycerol 3-phosphate | cytosol | 3.6.1.26 | k141_230_20 | -
DASYN160: CDP-diacylglycerol synthetase (n-C16:0) | CTP + H+ + 1,2-dihexadecanoyl-sn-glycerol 3-phosphate => CDP-1,2-dihexadecanoylglycerol + Diphosphate | cytosol | 2.7.7.41 | k141_29_41 or k141_4_3 | -
PAPA160: Phosphatidate phosphatase (n-C16:0) | H2O + 1,2-dihexadecanoyl-sn-glycerol 3-phosphate => 1,2-Diacyl-sn-glycerol (dihexadecanoyl, n-C16:0) + Phosphate | cytosol | 3.1.3.4 | k141_255_24 | -
DAGK160: Diacylglycerol kinase (n-C16:0) | 1,2-Diacyl-sn-glycerol (dihexadecanoyl, n-C16:0) + ATP => ADP + H+ + 1,2-dihexadecanoyl-sn-glycerol 3-phosphate | cytosol | 2.7.1.107 | k141_215_5 or k141_253_18 | -
CDAPPA180: CDP-Diacylglycerol pyrophostatase (n-C18:0) | CDP-1,2-dioctadecanoylglycerol + H2O => CMP + 2 H+ + 1,2-dioctadecanoyl-sn-glycerol 3-phosphate | cytosol | 3.6.1.26 | k141_230_20 | -
DASYN180: CDP-diacylglycerol synthetase (n-C18:0) | CTP + H+ + 1,2-dioctadecanoyl-sn-glycerol 3-phosphate => CDP-1,2-dioctadecanoylglycerol + Diphosphate | cytosol | 2.7.7.41 | k141_29_41 or k141_4_3 | -
PAPA180: Phosphatidate phosphatase (n-C18:0) | H2O + 1,2-dioctadecanoyl-sn-glycerol 3-phosphate => 1,2-Diacyl-sn-glycerol (dioctadecanoyl, n-C18:0) + Phosphate | cytosol | - | k141_255_24 | -
DAGK180: Diacylglycerol kinase (n-C18:0) | 1,2-Diacyl-sn-glycerol (dioctadecanoyl, n-C18:0) + ATP => ADP + H+ + 1,2-dioctadecanoyl-sn-glycerol 3-phosphate | cytosol | - | k141_253_18 | -
CDAPPA181: CDP-Diacylglycerol pyrophostatase (n-C18:1) | CDP-1,2-dioctadec-11-enoylglycerol + H2O => CMP + 2 H+ + 1,2-dioctadec-11-enoyl-sn-glycerol 3-phosphate | cytosol | 3.6.1.26 | k141_230_20 | -
DASYN181: CDP-diacylglycerol synthetase (n-C18:1) | CTP + H+ + 1,2-dioctadec-11-enoyl-sn-glycerol 3-phosphate => CDP-1,2-dioctadec-11-enoylglycerol + Diphosphate | cytosol | 2.7.7.41 | k141_29_41 or k141_4_3 | -
PAPA181: Phosphatidate phosphatase (n-C18:1) | H2O + 1,2-dioctadec-11-enoyl-sn-glycerol 3-phosphate => 1,2-Diacyl-sn-glycerol (dioctadec-11-enoyl, n-C18:1) + Phosphate | cytosol | - | k141_255_24 | -
DAGK181: Diacylglycerol kinase (n-C18:1) | 1,2-Diacyl-sn-glycerol (dioctadec-11-enoyl, n-C18:1) + ATP => ADP + H+ + 1,2-dioctadec-11-enoyl-sn-glycerol 3-phosphate | cytosol | - | k141_253_18 | -

Genes: k141_90_60, k141_90_61, k141_251_54, k141_251_50, k141_260_2, k141_230_51, k141_98_20, k141_251_157, k141_230_20, k141_113_12, k141_251_98, k141_280_92, k141_253_18, k141_215_5, k141_29_41, k141_4_3, k141_253_17, k141_116_55, k141_85_83, k141_277_93, k141_85_107, k141_59_20, k141_99_57, k141_255_24, k141_52_29, k141_270_20, k141_99_53, k141_37_41, k141_261_66